# Cardiolipin Biosynthesis CL(i-12:0/13:0/22:0/22:0) (SMP0305973)

Organism: Mus musculus
Category: Metabolite Pathway / Metabolic

## Description
Cardiolipin (CL) is an important component of the inner mitochondrial membrane where it constitutes about 20% of the total lipid composition. It is essential for the optimal function of numerous enzymes that are involved in mitochondrial energy metabolism (Wikipedia). Cardiolipin biosynthesis occurs mainly in the mitochondria, but there also exists an alternative synthesis route for CDP-diacylglycerol that takes place in the endoplasmic reticulum. This second route may supplement this pathway. All membrane-localized enzymes are coloured dark green in the image. First, dihydroxyacetone phosphate (or glycerone phosphate) from glycolysis is used by the cytosolic enzyme glycerol-3-phosphate dehydrogenase [NAD(+)] to synthesize sn-glycerol 3-phosphate. Second, the mitochondrial outer membrane enzyme glycerol-3-phosphate acyltransferase esterifies an acyl-group to the sn-1 position of sn-glycerol 3-phosphate to form 1-acyl-sn-glycerol 3-phosphate (lysophosphatidic acid or LPA). Third, the enzyme 1-acyl-sn-glycerol-3-phosphate acyltransferase converts LPA into phosphatidic acid (PA or 1,2-diacyl-sn-glycerol 3-phosphate) by esterifying an acyl-group to the sn-2 position of the glycerol backbone. PA is then transferred to the inner mitochondrial membrane to continue cardiolipin synthesis. Fourth, magnesium-dependent phosphatidate cytidylyltransferase catalyzes the conversion of PA into CDP-diacylglycerol. Fifth, CDP-diacylglycerol--glycerol-3-phosphate 3-phosphatidyltransferase synthesizes phosphatidylglycerophosphate (PGP). Sixth, phosphatidylglycerophosphatase and protein-tyrosine phosphatase dephosphorylates PGP to form phosphatidylglycerol (PG). Last, cardiolipin synthase catalyzes the synthesis of cardiolipin by transferring a phosphatidyl group from a second CDP-diacylglycerol to PG. It requires a divalent metal cation cofactor.

## References
PMID 3027100, PMID 3755721, PMID 3015943, PMID 1721057, PMID 16682971, PMID 16141072